Drug metabolism - cytochrome P450 in Helicobacter pylori PeCan4
Subsystem of 765963.4 (emmamglass/PATHGENN), a genome-scale metabolic model of Helicobacter pylori PeCan4. It holds 3 reactions and 1 gene.
The model file names no subsystems; reactions are grouped by the subsystem or pathway that their identifiers have in BiGG, VMH, KEGG or MetaCyc, so a group may be only a fragment of its pathway.
Identifiers like hya:HY04AAS1_1631 are KEGG genes, often of other species, which seem to stand in for this genome's matching genes.

1. 2-phenyl-1,3-propanediol monocarbamate:NAD+ oxidoreductase (rxn11834_c), EC 1.1.1.1
   2-Phenyl-1,3-propanediol monocarbamate + NAD <-> 3-Carbamoyl-2-phenylpropionaldehyde + NADH + H+  (cytosol)
   Genes: hya:HY04AAS1_1631

2. 4-hydroxy-5-phenyltetrahydro-1,3-oxazin-2-one:NAD+ oxidoreductase (rxn11838_c), EC 1.1.1.1
   4-Hydroxy-5-phenyltetrahydro-1,3-oxazin-2-one + NAD -> 5-Phenyl-1,3-oxazinane-2,4-dione + NADH + H+  (cytosol)
   Genes: hya:HY04AAS1_1631

3. alcophosphamide:NAD+ oxidoreductase (rxn11809_c), EC 1.1.1.1
   Aldophosphamide + NADH + H+ <-> Alcophosphamide + NAD  (cytosol)
   Genes: hya:HY04AAS1_1631